One subsystem of Path2Models BMID000000141342, a genome-scale metabolic model of Caulobacter crescentus (strain ATCC 19089 / CB15): 3 reactions and 3 genes.
The model assigns no subsystems; reactions are grouped by the KEGG pathway of their KEGG reaction, so a group may be only a fragment of its pathway. Arrows are two-way because the pipeline did not curate directions.

1. L-Valine:2-oxoglutarate aminotransferase, EC 2.6.1.42, 2.6.1.6
   3-methyl-2-oxobutanoate + L-glutamate <-> L-valine zwitterion + 2-oxoglutarate  (intracellular)
   Genes: CC_2929 or CC_2082 or MetaCyc_CC2929_MONOMER

2. L-Isoleucine:2-oxoglutarate aminotransferase, EC 2.6.1.42, 2.6.1.67
   2-oxoglutarate + L-isoleucine zwitterion <-> (S)-3-methyl-2-oxovalerate + L-glutamate  (intracellular)
   Genes: CC_2929 or CC_2082 or MetaCyc_CC2929_MONOMER

3. L-Leucine:2-oxoglutarate aminotransferase, EC 2.6.1.42, 2.6.1.6, 2.6.1.67
   4-methyl-2-oxopentanoate + L-glutamate <-> L-leucine zwitterion + 2-oxoglutarate  (intracellular)
   Genes: CC_2929 or CC_2082 or MetaCyc_CC2929_MONOMER

Genes: CC_2929, CC_2082, MetaCyc_CC2929_MONOMER

Subsystem: Glucosinolate biosynthesis